One subsystem of AGORA2 Escherichia coli P0304816 2, a genome-scale metabolic model of Escherichia coli P0304816 2, version 2.01: 190 reactions and 28 genes (part 1 of 2).

- 14-methyl-hexa-decanoyl-ACP + CoA ⇌ acyl carrier protein + fa12coa,Anteiso-C17:0 CoA Anteisoheptadecanoyl-CoA in the cytosol. 14-methyl-hexa-decanoyl-ACP[acyl-carrier-protein] transferase (EC 2.3.1.180), encoded by ECP03048162_RS08425.
- 2-methylbutanoyl-CoA(4-) + acyl carrier protein ⇌ 2-methylbutanoyl-ACP,2-methylbutyryl-ACP + CoA in the cytosol. 2-methylbutanoyl-CoA[acyl-carrier-protein] transferase (EC 2.3.1.180), encoded by ECP03048162_RS08425.
- 12-methyl-tetra-decanoyl-ACP + CoA ⇌ acyl carrier protein + fa4coa,Anteiso-C15:0 CoA Anteisopentadecanoyl-CoA in the cytosol. 12-methyl-tetra-decanoyl-ACP[acyl-carrier-protein] transferase (EC 2.3.1.180), encoded by ECP03048162_RS08425.
- acyl carrier protein + isobutyryl-CoA(4-) ⇌ 2-methylpropionyl-ACP,isobutyryl-ACP + CoA in the cytosol. 2-methylpropionyl-CoA[acyl-carrier-protein] transferase (EC 2.3.1.180), encoded by ECP03048162_RS08425.
- 14-methyl-pentadecanoyl-ACP + CoA ⇌ acyl carrier protein + fa6coa,Iso-C16:0 CoA Isohexadecanoyl-CoA in the cytosol. 14-methyl-pentadecanoyl-ACP[acyl-carrier-protein] transferase (EC 2.3.1.180), encoded by ECP03048162_RS08425.
- 15-methyl-hexa-decanoyl-ACP + CoA ⇌ acyl carrier protein + fa11coa, Iso-C17:0 CoA Isoheptadecanoyl-CoA in the cytosol. 15-methyl-hexa-decanoyl-ACP[acyl-carrier-protein] transferase (EC 2.3.1.180), encoded by ECP03048162_RS08425.
- 13-methyl-tetra-decanoyl-ACP + CoA ⇌ acyl carrier protein + fa3coa,Iso-C15:0 CoA Isopentadecanoyl-CoA in the cytosol. 13-methyl-tetra-decanoyl-ACP[acyl-carrier-protein] transferase (EC 2.3.1.180), encoded by ECP03048162_RS08425.
- 12-methyl-tridecanoyl-ACP + CoA ⇌ acyl carrier protein + fa1coa,Iso-C14:0 CoA Isotetradecanoyl-CoA in the cytosol. 12-methyl-tridecanoyl-ACP[acyl-carrier-protein] transferase (EC 2.3.1.180), encoded by ECP03048162_RS08425.
- acyl carrier protein + Isovaleryl-CoA ⇌ 3-methylbutanoyl-ACP,isovaleryl-ACP + CoA in the cytosol. 3-methylbutanoyl-CoA[acyl-carrier-protein] transferase (EC 2.3.1.180), encoded by ECP03048162_RS08425.
- CoA + Palmitoyl-ACP (n-C16:0ACP) ⇌ acyl carrier protein + Palmitoyl-CoA (n-C16:0CoA) in the cytosol. hexadecanoyl-ACP[acyl-carrier-protein] transferase (EC 2.3.1.180), encoded by ECP03048162_RS08425.
- CoA + Octadecanoyl-ACP (n-C18:0ACP) ⇌ acyl carrier protein + Stearoyl-CoA (n-C18:0CoA) in the cytosol. stearyl-ACP[acyl-carrier-protein] transferase (EC 2.3.1.180), encoded by ECP03048162_RS08425.
- CoA + Myristoyl-ACP (n-C14:0ACP) ⇌ acyl carrier protein + Tetradecanoyl-CoA (n-C14:0CoA) in the cytosol. tetradecanoyl-ACP[acyl-carrier-protein] transferase (EC 2.3.1.180), encoded by ECP03048162_RS08425.
- 1-tetradecanoyl-sn-glycerol 3-phosphate + Tetradecanoyl-CoA (n-C14:0CoA) → CoA + 1,2-ditetradecanoyl-sn-glycerol 3-phosphate in the cytosol. myristoyl-1-acylglycerol-3-phosphate O-acyltransferase (EC 2.3.1.51), encoded by ECP03048162_RS19035.
- CTP + H+ + 1,2-ditetradecanoyl-sn-glycerol 3-phosphate → CDP-1,2-ditetradecanoylglycerol + Diphosphate in the cytosol. CDP-diacylglycerol synthetase (n-C14:0) (EC 2.7.7.41), encoded by ECP03048162_RS02890 or ECP03048162_RS11940.
- CDP-1,2-ditetradecanoylglycerol + H2O → CMP + 2 H+ + 1,2-ditetradecanoyl-sn-glycerol 3-phosphate in the cytosol. CDP-Diacylglycerol pyrophostatase (n-C14:0) (EC 3.6.1.26), encoded by ECP03048162_RS23440.
- CDP-1,2-ditetradecanoylglycerol + Glycerol 3-phosphate → CMP + H+ + Phosphatidylglycerophosphate (ditetradecanoyl, n-C14:0) in the cytosol. Phosphatidylglycerol synthase (n-C14:0) (EC 2.7.8.5), encoded by ECP03048162_RS11945 or ECP03048162_RS12705.
- H2O + Phosphatidylglycerophosphate (ditetradecanoyl, n-C14:0) → Phosphatidylglycerol (ditetradecanoyl, n-C14:0) + phosphate in the cytosol. phosphatidylglycerol phosphate phosphatase (n-C14:0) (EC 3.1.3.27), encoded by ECP03048162_RS04570 or ECP03048162_RS09450.
- 2 Phosphatidylglycerol (ditetradecanoyl, n-C14:0) ⇌ cardiolipin (tetratetradecanoyl, n-C14:0) + Glycerol in the cytosol. myristoyl-cardiolipin synthase (EC 2.7.8.-), encoded by ECP03048162_RS09285 or ECP03048162_RS06430.
- 2 Phosphatidylglycerol (dihexadecanoyl, n-C16:0) ⇌ cardiolipin (tetrahexadecanoyl, n-C16:0) + Glycerol in the cytosol. palmitoyl-cardiolipin synthase (EC 2.7.8.-), encoded by ECP03048162_RS09285 or ECP03048162_RS06430.
- 2 Phosphatidylglycerol (dioctadecanoyl, n-C18:0) ⇌ cardiolipin (tetraoctadecanoyl, n-C18:0) + Glycerol in the cytosol. stearoyl-cardiolipin synthase (EC 2.7.8.-), encoded by ECP03048162_RS06430 or ECP03048162_RS09285.
- 2 Phosphatidylglycerol (12-methyl-tetradecanoyl, anteiso-C15) ⇌ cardiolipin (12-methyl-tetradecanoyl, anteiso-C15) + Glycerol in the cytosol. anteisopentadecanoyl-cardiolipin synthase (EC 2.7.8.-), encoded by ECP03048162_RS09285 or ECP03048162_RS06430.
- 2 Phosphatidylglycerol (14-methyl-hexadecanoyl, anteiso-C17) ⇌ cardiolipin (14-methyl-hexadecanoyl, anteiso-C17) + Glycerol in the cytosol. anteisoheptadecanoyl-cardiolipin synthase (EC 2.7.8.-), encoded by ECP03048162_RS09285 or ECP03048162_RS06430.
- 2 Phosphatidylglycerol (12-methyltridecanoyl, iso-C14) ⇌ cardiolipin (12-methyl-tridecanoyl, iso-C14) + Glycerol in the cytosol. isotetradecanoyl-cardiolipin synthase (EC 2.7.8.-), encoded by ECP03048162_RS06430 or ECP03048162_RS09285.
- 2 Phosphatidylglycerol (13-methyltetradecanoyl, iso-C15) ⇌ cardiolipin (13-methyl-tetradecanoyl, iso-C15) + Glycerol in the cytosol. isopentadecanoyl-cardiolipin synthase (EC 2.7.8.-), encoded by ECP03048162_RS06430 or ECP03048162_RS09285.
- 2 Phosphatidylglycerol (14-methylpentadecanoyl, iso-C16) ⇌ cardiolipin (14-methyl-pentadecanoyl, iso-C16) + Glycerol in the cytosol. isohexadecanoyl-cardiolipin synthase (EC 2.7.8.-), encoded by ECP03048162_RS06430 or ECP03048162_RS09285.
- 2 Phosphatidylglycerol (15-methyl-hexadecanoyl, iso-C17) ⇌ cardiolipin (15-methyl-hexadecanoyl, iso-C17) + Glycerol in the cytosol. isoheptadecanoyl-cardiolipin synthase (EC 2.7.8.-), encoded by ECP03048162_RS06430 or ECP03048162_RS09285.
- Glycerol + NAD+ → glycerone + H+ + NADH in the cytosol. Glycerol dehydrogenase (EC 1.1.1.6), encoded by ECP03048162_RS05240 or ECP03048162_RS23620.
- ATP + Glycerol → ADP + Glycerol 3-phosphate + H+ in the cytosol. Glycerol Kinase (EC 2.7.1.30), encoded by ECP03048162_RS23480.
- Dodecanoyl-ACP (n-C12:0ACP) + Glycerol 3-phosphate → 1-acyl-sn-glycerol 3-phosphate(2-) + acyl carrier protein in the cytosol. glycerol-3-phosphate acyltransferase (C12:0) (EC 2.3.1.15), encoded by ECP03048162_RS24140 or (ECP03048162_RS08415 and ECP03048162_RS19240).
- 1-acyl-sn-glycerol 3-phosphate(2-) + Dodecanoyl-ACP (n-C12:0ACP) → acyl carrier protein + 1,2-didodecanoyl-sn-glycerol 3-phosphate in the cytosol. 1-tetradecanoyl-sn-glycerol 3-phosphate O-acyltransferase (n-C12:0) (EC 2.3.1.51), encoded by ECP03048162_RS19035.
- CTP + H+ + 1,2-didodecanoyl-sn-glycerol 3-phosphate → CDP-1,2-didodecanoylglycerol + Diphosphate in the cytosol. CDP-diacylglycerol synthetase (n-C12:0) (EC 2.7.7.41), encoded by ECP03048162_RS02890 or ECP03048162_RS11940.
- CDP-1,2-didodecanoylglycerol + H2O → CMP + 2 H+ + 1,2-didodecanoyl-sn-glycerol 3-phosphate in the cytosol. CDP-Diacylglycerol pyrophostatase (n-C12:0) (EC 3.6.1.26), encoded by ECP03048162_RS23440.
- CDP-1,2-didodecanoylglycerol + Glycerol 3-phosphate → CMP + H+ + Phosphatidylglycerophosphate (didodecanoyl, n-C12:0) in the cytosol. Phosphatidylglycerol synthase (n-C12:0) (EC 2.7.8.5), encoded by ECP03048162_RS11945 or ECP03048162_RS12705.
- H2O + Phosphatidylglycerophosphate (didodecanoyl, n-C12:0) → Phosphatidylglycerol (didodecanoyl, n-C12:0) + phosphate in the cytosol. phosphatidylglycerol phosphate phosphatase (n-C14:0) (EC 3.1.3.27), encoded by ECP03048162_RS04570 or ECP03048162_RS09450.
- CDP-1,2-didodecanoylglycerol + L-serine → CMP + H+ + phosphatidylserine (didodecanoyl, n-C12:0) in the cytosol. Phosphatidylserine syntase (n-C12:0) (EC 2.7.8.8), encoded by ECP03048162_RS16025.
- H+ + phosphatidylserine (didodecanoyl, n-C12:0) → CO2 + phosphatidylethanolamine (didodecanoyl, n-C12:0) in the cytosol. Phosphatidylserine decarboxylase (n-C12:0) (EC 4.1.1.65), encoded by ECP03048162_RS24790.
- 1-acyl-sn-glycerol 3-phosphate(2-) + H2O → laurate + Glycerol 3-phosphate + H+ in the cytosol. Lysophospholipase L1 (2-acylglycerophosphotidate, n-C12:0) (EC 3.1.1.5), encoded by ECP03048162_RS23015.
- Glycerol 3-phosphate + Myristoyl-ACP (n-C14:0ACP) → 1-tetradecanoyl-sn-glycerol 3-phosphate + acyl carrier protein in the cytosol. glycerol-3-phosphate acyltransferase (C14:0) (EC 2.3.1.15), encoded by ECP03048162_RS24140 or (ECP03048162_RS19240 and ECP03048162_RS08415).
- 1-tetradecanoyl-sn-glycerol 3-phosphate + Myristoyl-ACP (n-C14:0ACP) → acyl carrier protein + 1,2-ditetradecanoyl-sn-glycerol 3-phosphate in the cytosol. 1-tetradecanoyl-sn-glycerol 3-phosphate O-acyltransferase (n-C14:0) (EC 2.3.1.51), encoded by ECP03048162_RS19035.
- 1-tetradecanoyl-sn-glycerol 3-phosphate + H2O → Glycerol 3-phosphate + H+ + tetradecanoate (n-C14:0) in the cytosol. Lysophospholipase L1 (2-acylglycerophosphotidate, n-C14:0) (EC 3.1.1.5), encoded by ECP03048162_RS23015.
- Glycerol 3-phosphate + cis-tetradec-7-enoyl-[acyl-carrier protein] (n-C14:1) → 1-tetradec-7-enoyl-sn-glycerol 3-phosphate + acyl carrier protein in the cytosol. glycerol-3-phosphate acyltransferase (C14:1) (EC 2.3.1.15), encoded by ECP03048162_RS24140 or (ECP03048162_RS08415 and ECP03048162_RS19240).
- 1-tetradec-7-enoyl-sn-glycerol 3-phosphate + cis-tetradec-7-enoyl-[acyl-carrier protein] (n-C14:1) → acyl carrier protein + 1,2-ditetradec-7-enoyl-sn-glycerol 3-phosphate in the cytosol. 1-tetradec-7-enoyl-sn-glycerol 3-phosphate O-acyltransferase (n-C14:1) (EC 2.3.1.51), encoded by ECP03048162_RS19035.
- CTP + H+ + 1,2-ditetradec-7-enoyl-sn-glycerol 3-phosphate → CDP-1,2-ditetradec-7-enoylglycerol + Diphosphate in the cytosol. CDP-diacylglycerol synthetase (n-C14:1) (EC 2.7.7.41), encoded by ECP03048162_RS02890 or ECP03048162_RS11940.
- CDP-1,2-ditetradec-7-enoylglycerol + H2O → CMP + 2 H+ + 1,2-ditetradec-7-enoyl-sn-glycerol 3-phosphate in the cytosol. CDP-Diacylglycerol pyrophostatase (n-C14:1) (EC 3.6.1.26), encoded by ECP03048162_RS23440.
- CDP-1,2-ditetradec-7-enoylglycerol + Glycerol 3-phosphate → CMP + H+ + Phosphatidylglycerophosphate (ditetradec-7-enoyl, n-C14:1) in the cytosol. Phosphatidylglycerol synthase (n-C14:1) (EC 2.7.8.5), encoded by ECP03048162_RS11945 or ECP03048162_RS12705.
- H2O + Phosphatidylglycerophosphate (ditetradec-7-enoyl, n-C14:1) → Phosphatidylglycerol (ditetradec-7-enoyl, n-C14:1) + phosphate in the cytosol. phosphatidylglycerol phosphate phosphatase (n-C14:1) (EC 3.1.3.27), encoded by ECP03048162_RS04570 or ECP03048162_RS09450.
- CDP-1,2-ditetradec-7-enoylglycerol + L-serine → CMP + H+ + phosphatidylserine (ditetradec-7-enoyl, n-C14:1) in the cytosol. Phosphatidylserine syntase (n-C14:1) (EC 2.7.8.8), encoded by ECP03048162_RS16025.
- H+ + phosphatidylserine (ditetradec-7-enoyl, n-C14:1) → CO2 + phosphatidylethanolamine (ditetradec-7-enoyl, n-C14:1) in the cytosol. Phosphatidylserine decarboxylase (n-C14:1) (EC 4.1.1.65), encoded by ECP03048162_RS24790.
- 1-tetradec-7-enoyl-sn-glycerol 3-phosphate + H2O → Glycerol 3-phosphate + H+ + tetradecenoate (n-C14:1) in the cytosol. Lysophospholipase L1 (2-acylglycerophosphotidate, n-C14:1) (EC 3.1.1.5), encoded by ECP03048162_RS23015.
- Glycerol 3-phosphate + Palmitoyl-ACP (n-C16:0ACP) → 1-hexadecanoyl-sn-glycerol 3-phosphate + acyl carrier protein in the cytosol. glycerol-3-phosphate acyltransferase (C16:0) (EC 2.3.1.15), encoded by ECP03048162_RS24140 or (ECP03048162_RS08415 and ECP03048162_RS19240).
- 1-hexadecanoyl-sn-glycerol 3-phosphate + Palmitoyl-CoA (n-C16:0CoA) → CoA + 1,2-dihexadecanoyl-sn-glycerol 3-phosphate in the cytosol. palmitoyl-1-acylglycerol-3-phosphate O-acyltransferase (EC 2.3.1.51), encoded by ECP03048162_RS19035.
- CTP + H+ + 1,2-dihexadecanoyl-sn-glycerol 3-phosphate → CDP-1,2-dihexadecanoylglycerol + Diphosphate in the cytosol. CDP-diacylglycerol synthetase (n-C16:0) (EC 2.7.7.41), encoded by ECP03048162_RS11940 or ECP03048162_RS02890.
- CDP-1,2-dihexadecanoylglycerol + H2O → CMP + 2 H+ + 1,2-dihexadecanoyl-sn-glycerol 3-phosphate in the cytosol. CDP-Diacylglycerol pyrophostatase (n-C16:0) (EC 3.6.1.26), encoded by ECP03048162_RS23440.
- CDP-1,2-dihexadecanoylglycerol + Glycerol 3-phosphate → CMP + H+ + Phosphatidylglycerophosphate (dihexadecanoyl, n-C16:0) in the cytosol. Phosphatidylglycerol synthase (n-C16:0) (EC 2.7.8.5), encoded by ECP03048162_RS12705 or ECP03048162_RS11945.
- H2O + Phosphatidylglycerophosphate (dihexadecanoyl, n-C16:0) → Phosphatidylglycerol (dihexadecanoyl, n-C16:0) + phosphate in the cytosol. phosphatidylglycerol phosphate phosphatase (n-C16:0) (EC 3.1.3.27), encoded by ECP03048162_RS04570 or ECP03048162_RS09450.
- CDP-1,2-dihexadecanoylglycerol + L-serine → CMP + H+ + phosphatidylserine (dihexadecanoyl, n-C16:0) in the cytosol. Phosphatidylserine syntase (n-C16:0) (EC 2.7.8.8), encoded by ECP03048162_RS16025.
- H+ + phosphatidylserine (dihexadecanoyl, n-C16:0) → CO2 + phosphatidylethanolamine (dihexadecanoyl, n-C16:0) in the cytosol. Phosphatidylserine decarboxylase (n-C16:0) (EC 4.1.1.65), encoded by ECP03048162_RS24790.
- 1-hexadecanoyl-sn-glycerol 3-phosphate + Palmitoyl-ACP (n-C16:0ACP) → acyl carrier protein + 1,2-dihexadecanoyl-sn-glycerol 3-phosphate in the cytosol. 1-hexadecanoyl-sn-glycerol 3-phosphate O-acyltransferase (n-C16:0) (EC 2.3.1.51), encoded by ECP03048162_RS19035.
- 1-hexadecanoyl-sn-glycerol 3-phosphate + H2O → Glycerol 3-phosphate + H+ + Hexadecanoate (n-C16:0) in the cytosol. Lysophospholipase L1 (2-acylglycerophosphotidate, n-C16:0) (EC 3.1.1.5), encoded by ECP03048162_RS23015.
- Glycerol 3-phosphate + cis-hexadec-9-enoyl-[acyl-carrier protein] (n-C16:1) → 1-hexadec-9-enoyl-sn-glycerol 3-phosphate + acyl carrier protein in the cytosol. glycerol-3-phosphate acyltransferase (C16:1) (EC 2.3.1.15), encoded by ECP03048162_RS24140 or (ECP03048162_RS19240 and ECP03048162_RS08415).
- 1-hexadec-9-enoyl-sn-glycerol 3-phosphate + cis-hexadec-9-enoyl-[acyl-carrier protein] (n-C16:1) → acyl carrier protein + 1,2-dihexadec-9-enoyl-sn-glycerol 3-phosphate in the cytosol. 1-hexadec-7-enoyl-sn-glycerol 3-phosphate O-acyltransferase (n-C16:1) (EC 2.3.1.51), encoded by ECP03048162_RS19035.
- CTP + H+ + 1,2-dihexadec-9-enoyl-sn-glycerol 3-phosphate → CDP-1,2-dihexadec-9-enoylglycerol + Diphosphate in the cytosol. CDP-diacylglycerol synthetase (n-C16:1) (EC 2.7.7.41), encoded by ECP03048162_RS02890 or ECP03048162_RS11940.
- CDP-1,2-dihexadec-9-enoylglycerol + H2O → CMP + 2 H+ + 1,2-dihexadec-9-enoyl-sn-glycerol 3-phosphate in the cytosol. CDP-Diacylglycerol pyrophostatase (n-C16:1) (EC 3.6.1.26), encoded by ECP03048162_RS23440.
- CDP-1,2-dihexadec-9-enoylglycerol + Glycerol 3-phosphate → CMP + H+ + Phosphatidylglycerophosphate (dihexadec-9-enoyl, n-C16:1) in the cytosol. Phosphatidylglycerol synthase (n-C16:1) (EC 2.7.8.5), encoded by ECP03048162_RS11945 or ECP03048162_RS12705.
- H2O + Phosphatidylglycerophosphate (dihexadec-9-enoyl, n-C16:1) → Phosphatidylglycerol (dihexadec-9-enoyl, n-C16:1) + phosphate in the cytosol. phosphatidylglycerol phosphate phosphatase (n-C16:1) (EC 3.1.3.27), encoded by ECP03048162_RS04570 or ECP03048162_RS09450.
- CDP-1,2-dihexadec-9-enoylglycerol + L-serine → CMP + H+ + phosphatidylserine (dihexadec-9-enoyl, n-C16:1) in the cytosol. Phosphatidylserine syntase (n-C16:1) (EC 2.7.8.8), encoded by ECP03048162_RS16025.
- H+ + phosphatidylserine (dihexadec-9-enoyl, n-C16:1) → CO2 + phosphatidylethanolamine (dihexadec-9enoyl, n-C16:1) in the cytosol. Phosphatidylserine decarboxylase (n-C16:1) (EC 4.1.1.65), encoded by ECP03048162_RS24790.
- 1-hexadec-9-enoyl-sn-glycerol 3-phosphate + H2O → Glycerol 3-phosphate + H+ + Hexadecenoate (n-C16:1) in the cytosol. Lysophospholipase L1 (2-acylglycerophosphotidate, n-C16:1) (EC 3.1.1.5), encoded by ECP03048162_RS23015.
- Glycerol 3-phosphate + Octadecanoyl-ACP (n-C18:0ACP) → 1-octadecanoyl-sn-glycerol 3-phosphate + acyl carrier protein in the cytosol. glycerol-3-phosphate acyltransferase (C18:0) (EC 2.3.1.15), encoded by ECP03048162_RS24140 or (ECP03048162_RS19240 and ECP03048162_RS08415).
- 1-octadecanoyl-sn-glycerol 3-phosphate + Stearoyl-CoA (n-C18:0CoA) → CoA + 1,2-dioctadecanoyl-sn-glycerol 3-phosphate in the cytosol. stearoyl-1-acylglycerol-3-phosphate O-acyltransferase (EC 2.3.1.51), encoded by ECP03048162_RS19035.
- CTP + H+ + 1,2-dioctadecanoyl-sn-glycerol 3-phosphate → CDP-1,2-dioctadecanoylglycerol + Diphosphate in the cytosol. CDP-diacylglycerol synthetase (n-C18:0) (EC 2.7.7.41), encoded by ECP03048162_RS02890 or ECP03048162_RS11940.
- CDP-1,2-dioctadecanoylglycerol + H2O → CMP + 2 H+ + 1,2-dioctadecanoyl-sn-glycerol 3-phosphate in the cytosol. CDP-Diacylglycerol pyrophostatase (n-C18:0) (EC 3.6.1.26), encoded by ECP03048162_RS23440.
- CDP-1,2-dioctadecanoylglycerol + Glycerol 3-phosphate → CMP + H+ + Phosphatidylglycerophosphate (dioctadecanoyl, n-C18:0) in the cytosol. Phosphatidylglycerol synthase (n-C18:0) (EC 2.7.8.5), encoded by ECP03048162_RS12705 or ECP03048162_RS11945.
- H2O + Phosphatidylglycerophosphate (dioctadecanoyl, n-C18:0) → Phosphatidylglycerol (dioctadecanoyl, n-C18:0) + phosphate in the cytosol. phosphatidylglycerol phosphate phosphatase (n-C18:0) (EC 3.1.3.27), encoded by ECP03048162_RS04570 or ECP03048162_RS09450.
- CDP-1,2-dioctadecanoylglycerol + L-serine → CMP + H+ + phosphatidylserine (dioctadecanoyl, n-C18:0) in the cytosol. Phosphatidylserine syntase (n-C18:0) (EC 2.7.8.8), encoded by ECP03048162_RS16025.
- H+ + phosphatidylserine (dioctadecanoyl, n-C18:0) → CO2 + phosphatidylethanolamine (dioctadecanoyl, n-C18:0) in the cytosol. Phosphatidylserine decarboxylase (n-C18:0) (EC 4.1.1.65), encoded by ECP03048162_RS24790.
- 1-octadecanoyl-sn-glycerol 3-phosphate + Octadecanoyl-ACP (n-C18:0ACP) → acyl carrier protein + 1,2-dioctadecanoyl-sn-glycerol 3-phosphate in the cytosol. 1-octadecanoyl-sn-glycerol 3-phosphate O-acyltransferase (n-C18:0) (EC 2.3.1.51), encoded by ECP03048162_RS19035.
- 1-octadecanoyl-sn-glycerol 3-phosphate + H2O → Glycerol 3-phosphate + H+ + octadecanoate (n-C18:0) in the cytosol. Lysophospholipase L1 (2-acylglycerophosphotidate, n-C18:0) (EC 3.1.1.5), encoded by ECP03048162_RS23015.
- Glycerol 3-phosphate + cis-octadec-11-enoyl-[acyl-carrier protein] (n-C18:1) → 1-octadec-11-enoyl-sn-glycerol 3-phosphate + acyl carrier protein in the cytosol. glycerol-3-phosphate acyltransferase (C18:1) (EC 2.3.1.15), encoded by ECP03048162_RS24140 or (ECP03048162_RS19240 and ECP03048162_RS08415).
- 1-octadec-11-enoyl-sn-glycerol 3-phosphate + cis-octadec-11-enoyl-[acyl-carrier protein] (n-C18:1) → acyl carrier protein + 1,2-dioctadec-11-enoyl-sn-glycerol 3-phosphate in the cytosol. 1-octadec-7-enoyl-sn-glycerol 3-phosphate O-acyltransferase (n-C18:1) (EC 2.3.1.51), encoded by ECP03048162_RS19035.
- CTP + H+ + 1,2-dioctadec-11-enoyl-sn-glycerol 3-phosphate → CDP-1,2-dioctadec-11-enoylglycerol + Diphosphate in the cytosol. CDP-diacylglycerol synthetase (n-C18:1) (EC 2.7.7.41), encoded by ECP03048162_RS11940 or ECP03048162_RS02890.
- CDP-1,2-dioctadec-11-enoylglycerol + H2O → CMP + 2 H+ + 1,2-dioctadec-11-enoyl-sn-glycerol 3-phosphate in the cytosol. CDP-Diacylglycerol pyrophostatase (n-C18:1) (EC 3.6.1.26), encoded by ECP03048162_RS23440.
- CDP-1,2-dioctadec-11-enoylglycerol + Glycerol 3-phosphate → CMP + H+ + Phosphatidylglycerophosphate (dioctadec-11-enoyl, n-C18:1) in the cytosol. Phosphatidylglycerol synthase (n-C18:1) (EC 2.7.8.5), encoded by ECP03048162_RS11945 or ECP03048162_RS12705.
- H2O + Phosphatidylglycerophosphate (dioctadec-11-enoyl, n-C18:1) → Phosphatidylglycerol (dioctadec-11-enoyl, n-C18:1) + phosphate in the cytosol. phosphatidylglycerol phosphate phosphatase (n-C18:1) (EC 3.1.3.27), encoded by ECP03048162_RS04570 or ECP03048162_RS09450.
- CDP-1,2-dioctadec-11-enoylglycerol + L-serine → CMP + H+ + phosphatidylserine (dioctadec-11-enoyl, n-C18:1) in the cytosol. Phosphatidylserine syntase (n-C18:1) (EC 2.7.8.8), encoded by ECP03048162_RS16025.
- H+ + phosphatidylserine (dioctadec-11-enoyl, n-C18:1) → CO2 + phosphatidylethanolamine (dioctadec-11-enoyl, n-C18:1) in the cytosol. Phosphatidylserine decarboxylase (n-C18:1) (EC 4.1.1.65), encoded by ECP03048162_RS24790.
- 1-octadec-11-enoyl-sn-glycerol 3-phosphate + H2O → Glycerol 3-phosphate + H+ + octadecenoate (n-C18:1) in the cytosol. Lysophospholipase L1 (2-acylglycerophosphotidate, n-C18:1) (EC 3.1.1.5), encoded by ECP03048162_RS23015.
- fa4coa,Anteiso-C15:0 CoA Anteisopentadecanoyl-CoA + Glycerol 3-phosphate + H+ → 1-anteisopentadecanoyl-sn-glycerol 3-phosphate (12-methyl-tetradecanoyl, anteiso-C15) + CoA in the cytosol. anteisopentadecanoyl-glycerol-3-phosphate O-acyltransferase (EC 2.3.1.15), encoded by ECP03048162_RS24140 or (ECP03048162_RS19240 and ECP03048162_RS08415).
- 1-anteisopentadecanoyl-sn-glycerol 3-phosphate (12-methyl-tetradecanoyl, anteiso-C15) + fa4coa,Anteiso-C15:0 CoA Anteisopentadecanoyl-CoA → CoA + H+ + 1,2-dianteisopentadecanoyl-sn-glycerol 3-phosphate (12-methyl-tetradecanoyl, anteiso-C15) in the cytosol. anteisopentadecanoyl-1-acylglycerol-3-phosphate O-acyltransferase (EC 2.3.1.51), encoded by ECP03048162_RS19035.
- CTP + H+ + 1,2-dianteisopentadecanoyl-sn-glycerol 3-phosphate (12-methyl-tetradecanoyl, anteiso-C15) → CDP-1,2-dianteisopentadecanoylglycerol (12-methyl-tetradecanoyl, anteiso-C15) + Diphosphate in the cytosol. anteisopentadecanoyl-phosphatidate cytidylyltransferase (EC 2.7.7.41), encoded by ECP03048162_RS02890 or ECP03048162_RS11940.
- CDP-1,2-dianteisopentadecanoylglycerol (12-methyl-tetradecanoyl, anteiso-C15) + Glycerol 3-phosphate → CMP + H+ + Phosphatidylglycerophosphate (12-methyl-tetradecanoyl, anteiso-C15) in the cytosol. anteisopentadecanoyl-CDPdiacylglycerolsn-glycerol-3-phosphate 3-phosphatidyltransferase (EC 2.7.8.5), encoded by ECP03048162_RS12705 or ECP03048162_RS11945.
- H2O + Phosphatidylglycerophosphate (12-methyl-tetradecanoyl, anteiso-C15) → Phosphatidylglycerol (12-methyl-tetradecanoyl, anteiso-C15) + phosphate in the cytosol. anteisopentadecanoyl-Phosphatidylglycerophosphate phosphohydrolase (EC 3.1.3.27), encoded by ECP03048162_RS04570 or ECP03048162_RS09450.
- CDP-1,2-dianteisopentadecanoylglycerol (12-methyl-tetradecanoyl, anteiso-C15) + L-serine → CMP + H+ + Phosphatidylserine (12-methyl-tetradecanoyl, anteiso-C15) in the cytosol. anteisopentadecanoyl-CDPdiacylglycerol-serine O-phosphatidyltransferase (EC 2.7.8.8), encoded by ECP03048162_RS16025.
- H+ + Phosphatidylserine (12-methyl-tetradecanoyl, anteiso-C15) → CO2 + Phosphatidylethanolamine (12-methyl-tetradecanoyl, anteiso-C15) in the cytosol. anteisopentadecanoyl-phosphatidylserine decarboxylase (EC 4.1.1.65), encoded by ECP03048162_RS24790.
- fa12coa,Anteiso-C17:0 CoA Anteisoheptadecanoyl-CoA + Glycerol 3-phosphate → 1-anteisoheptadecanoyl-sn-glycerol 3-phosphate (14-methyl-hexadecanoyl, anteiso-C17) + CoA in the cytosol. anteisoheptadecanoyl-glycerol-3-phosphate O-acyltransferase (EC 2.3.1.15), encoded by ECP03048162_RS24140 or (ECP03048162_RS19240 and ECP03048162_RS08415).
- 1-anteisoheptadecanoyl-sn-glycerol 3-phosphate (14-methyl-hexadecanoyl, anteiso-C17) + fa12coa,Anteiso-C17:0 CoA Anteisoheptadecanoyl-CoA → CoA + 1,2-dianteisoheptadecanoyl-sn-glycerol 3-phosphate (14-methyl-hexadecanoyl, anteiso-C17) in the cytosol. anteisoheptadecanoyl-1-acylglycerol-3-phosphate O-acyltransferase (EC 2.3.1.51), encoded by ECP03048162_RS19035.
- CTP + H+ + 1,2-dianteisoheptadecanoyl-sn-glycerol 3-phosphate (14-methyl-hexadecanoyl, anteiso-C17) → CDP-1,2-dianteisoheptadecanoylglycerol (14-methyl-hexadecanoyl, anteiso-C17) + Diphosphate in the cytosol. anteisoheptadecanoyl-phosphatidate cytidylyltransferase (EC 2.7.7.41), encoded by ECP03048162_RS02890 or ECP03048162_RS11940.

Subsystem: Glycerophospholipid metabolism